Glycolysis in an organism or community that the file does not name
Subsystem of SRR9219900.asm1 (Gibbons-Lab/2021_microbiome_course_data), a genome-scale metabolic model of an organism or community that the file does not name. It holds 4 reactions and 3 genes.
The model file names no subsystems; reactions are grouped by the subsystem or pathway that their identifiers have in BiGG, VMH, KEGG or MetaCyc, so a group may be only a fragment of its pathway.

- 2-Dehydro-D-gluconate + ATP + 2 H+ -> 6-Phospho-2-dehydro-D-gluconate + ADP in the cytosol. Dehydrogluconokinase (EC 2.7.1.13), encoded by k141_101_6.
- 6-Phospho-2-dehydro-D-gluconate + NADPH <-> 6-Phospho-D-gluconate + 2 H+ + NADP+ in the cytosol. Phosphogluconate 2 dehydrogenase (EC 1.1.1.43), encoded by k141_194_44.
- D-Gluconate [periplasm] + Ubiquinone-8 [cytosol] <-> 2-Dehydro-D-gluconate [periplasm] + Ubiquinol-8 [cytosol]. Gluconate 2 dehydrogenase  periplasm, no gene assigned.
- CoA + FMN C17H19N4O9P + H+ + Pyruvate -> Acetyl-CoA + CO2 + Reduced FMN in the cytosol. PDH2, encoded by k141_170_21.

Genes: k141_101_6, k141_170_21, k141_194_44